One subsystem of genome-scale metabolic model for Pseudomonas aeruginosa PAO1 (medeirosfilho1/Integration-paeruginosa), a genome-scale metabolic model of Pseudomonas aeruginosa PAO1: 1187 reactions and 48 genes (part 26 of 26).

1154. Lipid A GlcNI C3 C10:0(3-OH) hydrolysis
   H2O [periplasm] + Pseudomonas aeruginosa O5 lipopolysaccharide||modified Lipid A|GlcNI-C2-C12:0|GlcNI-C3-C10:0|GlcNII-C2prime-C12:0|GlcNII-C3prime-C10:0-secondary-C16:0|no AraN [extracellular] → H+ [periplasm] + Pseudomonas aeruginosa O5 lipopolysaccharide||modified Lipid A|GlcNI-C2-C12:0|GlcNI-C3|GlcNII-C2prime-C12:0|GlcNII-C3prime-C10:0-secondary-C16:0|no AraN [extracellular] + (R)-3-hydroxydecanoate [periplasm]
   Genes: pagL [PA4661]
   Note: PROTEIN_ASSOCIATION: PagL
PROTEIN_CLASS: 3.1.-.-
SOURCE: Curation
DGR: null
DGR_ERROR: null
KEGG: null
METACYC: null
BIGG: null
IMO1056: null
KEGG_PATHWAY: null
METACYC_PATHWAY: null
MODELSEED_PATHWAY: null
REFERENCES: null

1155. Lipid A GlcNII C3-prime palmitoyltransferase (PG, outer leaflet of ourter membrane)
   Phosphatidylglycerol dihexadecanoyl [periplasm] + Pseudomonas aeruginosa O5 lipopolysaccharide||modified Lipid A|GlcNI-C2-C12:0|GlcNI-C3-C10:0|GlcNII-C2prime-C12:0|GlcNII-C3prime-C10:0|no AraN [extracellular] → 2-Acyl-sn-glycero-3-phosphoglycerol hexadecanoyl [periplasm] + Pseudomonas aeruginosa O5 lipopolysaccharide||modified Lipid A|GlcNI-C2-C12:0|GlcNI-C3-C10:0|GlcNII-C2prime-C12:0|GlcNII-C3prime-C10:0-secondary-C16:0|no AraN [extracellular]
   Genes: PA1343
   Note: PROTEIN_ASSOCIATION: PagP
PROTEIN_CLASS: 2.3.1.-
SOURCE: Curation
DGR: null
DGR_ERROR: null
KEGG: null
METACYC: null
BIGG: null
IMO1056: null
KEGG_PATHWAY: null
METACYC_PATHWAY: null
MODELSEED_PATHWAY: null
REFERENCES: null

1156. Lipid A GlcNII C3-prime palmitoyltransferase (PC, outer leaflet of ourter membrane)
   Pseudomonas aeruginosa O5 lipopolysaccharide||modified Lipid A|GlcNI-C2-C12:0|GlcNI-C3-C10:0|GlcNII-C2prime-C12:0|GlcNII-C3prime-C10:0|no AraN [extracellular] + 1,2-Dihexadecanoyl-sn-glycero-3-phosphocholine [periplasm] → Pseudomonas aeruginosa O5 lipopolysaccharide||modified Lipid A|GlcNI-C2-C12:0|GlcNI-C3-C10:0|GlcNII-C2prime-C12:0|GlcNII-C3prime-C10:0-secondary-C16:0|no AraN [extracellular] + 2-Acyl-sn-glycero-3-phosphocholine hexadecanoyl [periplasm]
   Genes: PA1343
   Note: PROTEIN_ASSOCIATION: PagP
PROTEIN_CLASS: 2.3.1.-
SOURCE: Curation
DGR: null
DGR_ERROR: null
KEGG: null
METACYC: null
BIGG: null
IMO1056: null
KEGG_PATHWAY: null
METACYC_PATHWAY: null
MODELSEED_PATHWAY: null
REFERENCES: null

1157. Lipid A GlcNII C3-prime palmitoyltransferase (PE, outer leaflet of ourter membrane)
   phosphatidylethanolamine dihexadecanoyl [periplasm] + Pseudomonas aeruginosa O5 lipopolysaccharide||modified Lipid A|GlcNI-C2-C12:0|GlcNI-C3-C10:0|GlcNII-C2prime-C12:0-secondary-C12:0(2-OH)|GlcNII-C3prime-C10:0|GlcNI-C1-AraN GlcNII-C1prime-AraN [extracellular] → 2-Acyl-sn-glycero-3-phosphoethanolamine (n-C16:0) [periplasm] + Pseudomonas aeruginosa O5 lipopolysaccharide||modified Lipid A|GlcNI-C2-C12:0|GlcNI-C3-C10:0|GlcNII-C2prime-C12:0-secondary-C12:0(2-OH)|GlcNII-C3prime-C10:0-secondary-C16:0|GlcNI-C1-AraN GlcNII-C1prime-AraN [extracellular]
   Genes: PA1343
   Note: PROTEIN_ASSOCIATION: PagP
PROTEIN_CLASS: 2.3.1.-
SOURCE: Curation
DGR: null
DGR_ERROR: null
KEGG: null
METACYC: null
BIGG: null
IMO1056: null
KEGG_PATHWAY: null
METACYC_PATHWAY: null
MODELSEED_PATHWAY: null
REFERENCES: null

1158. Lipid A GlcNI C3 C10:0(3-OH) hydrolysis
   H2O [periplasm] + Pseudomonas aeruginosa O5 lipopolysaccharide||modified Lipid A|GlcNI-C2-C12:0|GlcNI-C3-C10:0|GlcNII-C2prime-C12:0-secondary-C12:0(2-OH)|GlcNII-C3prime-C10:0-secondary-C16:0|GlcNI-C1-AraN GlcNII-C1prime-AraN [extracellular] → H+ [periplasm] + Pseudomonas aeruginosa O5 lipopolysaccharide||modified Lipid A|GlcNI-C2-C12:0|GlcNI-C3|GlcNII-C2prime-C12:0-secondary-C12:0(2-OH)|GlcNII-C3prime-C10:0-secondary-C16:0|GlcNI-C1-AraN GlcNII-C1prime-AraN [extracellular] + (R)-3-hydroxydecanoate [periplasm]
   Genes: pagL [PA4661]
   Note: PROTEIN_ASSOCIATION: PagL
PROTEIN_CLASS: 3.1.-.-
SOURCE: Curation
DGR: null
DGR_ERROR: null
KEGG: null
METACYC: null
BIGG: null
IMO1056: null
KEGG_PATHWAY: null
METACYC_PATHWAY: null
MODELSEED_PATHWAY: null
REFERENCES: null

1159. Lipid A GlcNII C3-prime palmitoyltransferase (PG, outer leaflet of ourter membrane)
   Phosphatidylglycerol dihexadecanoyl [periplasm] + Pseudomonas aeruginosa O5 lipopolysaccharide||modified Lipid A|GlcNI-C2-C12:0|GlcNI-C3-C10:0|GlcNII-C2prime-C12:0-secondary-C12:0(2-OH)|GlcNII-C3prime-C10:0|GlcNI-C1-AraN GlcNII-C1prime-AraN [extracellular] → 2-Acyl-sn-glycero-3-phosphoglycerol hexadecanoyl [periplasm] + Pseudomonas aeruginosa O5 lipopolysaccharide||modified Lipid A|GlcNI-C2-C12:0|GlcNI-C3-C10:0|GlcNII-C2prime-C12:0-secondary-C12:0(2-OH)|GlcNII-C3prime-C10:0-secondary-C16:0|GlcNI-C1-AraN GlcNII-C1prime-AraN [extracellular]
   Genes: PA1343
   Note: PROTEIN_ASSOCIATION: PagP
PROTEIN_CLASS: 2.3.1.-
SOURCE: Curation
DGR: null
DGR_ERROR: null
KEGG: null
METACYC: null
BIGG: null
IMO1056: null
KEGG_PATHWAY: null
METACYC_PATHWAY: null
MODELSEED_PATHWAY: null
REFERENCES: null

1160. Lipid A GlcNII C3-prime palmitoyltransferase (PC, outer leaflet of ourter membrane)
   Pseudomonas aeruginosa O5 lipopolysaccharide||modified Lipid A|GlcNI-C2-C12:0|GlcNI-C3-C10:0|GlcNII-C2prime-C12:0-secondary-C12:0(2-OH)|GlcNII-C3prime-C10:0|GlcNI-C1-AraN GlcNII-C1prime-AraN [extracellular] + 1,2-Dihexadecanoyl-sn-glycero-3-phosphocholine [periplasm] → Pseudomonas aeruginosa O5 lipopolysaccharide||modified Lipid A|GlcNI-C2-C12:0|GlcNI-C3-C10:0|GlcNII-C2prime-C12:0-secondary-C12:0(2-OH)|GlcNII-C3prime-C10:0-secondary-C16:0|GlcNI-C1-AraN GlcNII-C1prime-AraN [extracellular] + 2-Acyl-sn-glycero-3-phosphocholine hexadecanoyl [periplasm]
   Genes: PA1343
   Note: PROTEIN_ASSOCIATION: PagP
PROTEIN_CLASS: 2.3.1.-
SOURCE: Curation
DGR: null
DGR_ERROR: null
KEGG: null
METACYC: null
BIGG: null
IMO1056: null
KEGG_PATHWAY: null
METACYC_PATHWAY: null
MODELSEED_PATHWAY: null
REFERENCES: null

1161. Lipid A GlcNII C3-prime palmitoyltransferase (PE, outer leaflet of ourter membrane)
   phosphatidylethanolamine dihexadecanoyl [periplasm] + Pseudomonas aeruginosa O5 lipopolysaccharide||modified Lipid A|GlcNI-C2-C12:0|GlcNI-C3-C10:0|GlcNII-C2prime-C12:0-secondary-C12:0(2-OH)|GlcNII-C3prime-C10:0|no AraN [extracellular] → 2-Acyl-sn-glycero-3-phosphoethanolamine (n-C16:0) [periplasm] + Pseudomonas aeruginosa O5 lipopolysaccharide||modified Lipid A|GlcNI-C2-C12:0|GlcNI-C3-C10:0|GlcNII-C2prime-C12:0-secondary-C12:0(2-OH)|GlcNII-C3prime-C10:0-secondary-C16:0|no AraN [extracellular]
   Genes: PA1343
   Note: PROTEIN_ASSOCIATION: PagP
PROTEIN_CLASS: 2.3.1.-
SOURCE: Curation
DGR: null
DGR_ERROR: null
KEGG: null
METACYC: null
BIGG: null
IMO1056: null
KEGG_PATHWAY: null
METACYC_PATHWAY: null
MODELSEED_PATHWAY: null
REFERENCES: null

1162. Lipid A GlcNI C3 C10:0(3-OH) hydrolysis
   H2O [periplasm] + Pseudomonas aeruginosa O5 lipopolysaccharide||modified Lipid A|GlcNI-C2-C12:0|GlcNI-C3-C10:0|GlcNII-C2prime-C12:0-secondary-C12:0(2-OH)|GlcNII-C3prime-C10:0-secondary-C16:0|no AraN [extracellular] → H+ [periplasm] + Pseudomonas aeruginosa O5 lipopolysaccharide||modified Lipid A|GlcNI-C2-C12:0|GlcNI-C3|GlcNII-C2prime-C12:0-secondary-C12:0(2-OH)|GlcNII-C3prime-C10:0-secondary-C16:0|no AraN [extracellular] + (R)-3-hydroxydecanoate [periplasm]
   Genes: pagL [PA4661]
   Note: PROTEIN_ASSOCIATION: PagL
PROTEIN_CLASS: 3.1.-.-
SOURCE: Curation
DGR: null
DGR_ERROR: null
KEGG: null
METACYC: null
BIGG: null
IMO1056: null
KEGG_PATHWAY: null
METACYC_PATHWAY: null
MODELSEED_PATHWAY: null
REFERENCES: null

1163. Lipid A GlcNII C3-prime palmitoyltransferase (PG, outer leaflet of ourter membrane)
   Phosphatidylglycerol dihexadecanoyl [periplasm] + Pseudomonas aeruginosa O5 lipopolysaccharide||modified Lipid A|GlcNI-C2-C12:0|GlcNI-C3-C10:0|GlcNII-C2prime-C12:0-secondary-C12:0(2-OH)|GlcNII-C3prime-C10:0|no AraN [extracellular] → 2-Acyl-sn-glycero-3-phosphoglycerol hexadecanoyl [periplasm] + Pseudomonas aeruginosa O5 lipopolysaccharide||modified Lipid A|GlcNI-C2-C12:0|GlcNI-C3-C10:0|GlcNII-C2prime-C12:0-secondary-C12:0(2-OH)|GlcNII-C3prime-C10:0-secondary-C16:0|no AraN [extracellular]
   Genes: PA1343
   Note: PROTEIN_ASSOCIATION: PagP
PROTEIN_CLASS: 2.3.1.-
SOURCE: Curation
DGR: null
DGR_ERROR: null
KEGG: null
METACYC: null
BIGG: null
IMO1056: null
KEGG_PATHWAY: null
METACYC_PATHWAY: null
MODELSEED_PATHWAY: null
REFERENCES: null

1164. Lipid A GlcNII C3-prime palmitoyltransferase (PC, outer leaflet of ourter membrane)
   Pseudomonas aeruginosa O5 lipopolysaccharide||modified Lipid A|GlcNI-C2-C12:0|GlcNI-C3-C10:0|GlcNII-C2prime-C12:0-secondary-C12:0(2-OH)|GlcNII-C3prime-C10:0|no AraN [extracellular] + 1,2-Dihexadecanoyl-sn-glycero-3-phosphocholine [periplasm] → Pseudomonas aeruginosa O5 lipopolysaccharide||modified Lipid A|GlcNI-C2-C12:0|GlcNI-C3-C10:0|GlcNII-C2prime-C12:0-secondary-C12:0(2-OH)|GlcNII-C3prime-C10:0-secondary-C16:0|no AraN [extracellular] + 2-Acyl-sn-glycero-3-phosphocholine hexadecanoyl [periplasm]
   Genes: PA1343
   Note: PROTEIN_ASSOCIATION: PagP
PROTEIN_CLASS: 2.3.1.-
SOURCE: Curation
DGR: null
DGR_ERROR: null
KEGG: null
METACYC: null
BIGG: null
IMO1056: null
KEGG_PATHWAY: null
METACYC_PATHWAY: null
MODELSEED_PATHWAY: null
REFERENCES: null

1165. Lipid A GlcNII C3-prime palmitoyltransferase (PE, outer leaflet of ourter membrane)
   phosphatidylethanolamine dihexadecanoyl [periplasm] + Pseudomonas aeruginosa O5 lipopolysaccharide||modified Lipid A|GlcNI-C2-C12:0|GlcNI-C3-C10:0|GlcNII-C2prime-C12:0-secondary-C12:0(2-OH)|GlcNII-C3prime-C10:0|GlcNI-C1-AraN [extracellular] → 2-Acyl-sn-glycero-3-phosphoethanolamine (n-C16:0) [periplasm] + Pseudomonas aeruginosa O5 lipopolysaccharide||modified Lipid A|GlcNI-C2-C12:0|GlcNI-C3-C10:0|GlcNII-C2prime-C12:0-secondary-C12:0(2-OH)|GlcNII-C3prime-C10:0-secondary-C16:0|GlcNI-C1-AraN [extracellular]
   Genes: PA1343
   Note: PROTEIN_ASSOCIATION: PagP
PROTEIN_CLASS: 2.3.1.-
SOURCE: Curation
DGR: null
DGR_ERROR: null
KEGG: null
METACYC: null
BIGG: null
IMO1056: null
KEGG_PATHWAY: null
METACYC_PATHWAY: null
MODELSEED_PATHWAY: null
REFERENCES: null

1166. Lipid A GlcNI C3 C10:0(3-OH) hydrolysis
   H2O [periplasm] + Pseudomonas aeruginosa O5 lipopolysaccharide||modified Lipid A|GlcNI-C2-C12:0|GlcNI-C3-C10:0|GlcNII-C2prime-C12:0-secondary-C12:0(2-OH)|GlcNII-C3prime-C10:0-secondary-C16:0|GlcNI-C1-AraN [extracellular] → H+ [periplasm] + Pseudomonas aeruginosa O5 lipopolysaccharide||modified Lipid A|GlcNI-C2-C12:0|GlcNI-C3|GlcNII-C2prime-C12:0-secondary-C12:0(2-OH)|GlcNII-C3prime-C10:0-secondary-C16:0|GlcNI-C1-AraN [extracellular] + (R)-3-hydroxydecanoate [periplasm]
   Genes: pagL [PA4661]
   Note: PROTEIN_ASSOCIATION: PagL
PROTEIN_CLASS: 3.1.-.-
SOURCE: Curation
DGR: null
DGR_ERROR: null
KEGG: null
METACYC: null
BIGG: null
IMO1056: null
KEGG_PATHWAY: null
METACYC_PATHWAY: null
MODELSEED_PATHWAY: null
REFERENCES: null

1167. Lipid A GlcNII C3-prime palmitoyltransferase (PG, outer leaflet of ourter membrane)
   Phosphatidylglycerol dihexadecanoyl [periplasm] + Pseudomonas aeruginosa O5 lipopolysaccharide||modified Lipid A|GlcNI-C2-C12:0|GlcNI-C3-C10:0|GlcNII-C2prime-C12:0-secondary-C12:0(2-OH)|GlcNII-C3prime-C10:0|GlcNI-C1-AraN [extracellular] → 2-Acyl-sn-glycero-3-phosphoglycerol hexadecanoyl [periplasm] + Pseudomonas aeruginosa O5 lipopolysaccharide||modified Lipid A|GlcNI-C2-C12:0|GlcNI-C3-C10:0|GlcNII-C2prime-C12:0-secondary-C12:0(2-OH)|GlcNII-C3prime-C10:0-secondary-C16:0|GlcNI-C1-AraN [extracellular]
   Genes: PA1343
   Note: PROTEIN_ASSOCIATION: PagP
PROTEIN_CLASS: 2.3.1.-
SOURCE: Curation
DGR: null
DGR_ERROR: null
KEGG: null
METACYC: null
BIGG: null
IMO1056: null
KEGG_PATHWAY: null
METACYC_PATHWAY: null
MODELSEED_PATHWAY: null
REFERENCES: null

1168. Lipid A GlcNII C3-prime palmitoyltransferase (PC, outer leaflet of ourter membrane)
   Pseudomonas aeruginosa O5 lipopolysaccharide||modified Lipid A|GlcNI-C2-C12:0|GlcNI-C3-C10:0|GlcNII-C2prime-C12:0-secondary-C12:0(2-OH)|GlcNII-C3prime-C10:0|GlcNI-C1-AraN [extracellular] + 1,2-Dihexadecanoyl-sn-glycero-3-phosphocholine [periplasm] → Pseudomonas aeruginosa O5 lipopolysaccharide||modified Lipid A|GlcNI-C2-C12:0|GlcNI-C3-C10:0|GlcNII-C2prime-C12:0-secondary-C12:0(2-OH)|GlcNII-C3prime-C10:0-secondary-C16:0|GlcNI-C1-AraN [extracellular] + 2-Acyl-sn-glycero-3-phosphocholine hexadecanoyl [periplasm]
   Genes: PA1343
   Note: PROTEIN_ASSOCIATION: PagP
PROTEIN_CLASS: 2.3.1.-
SOURCE: Curation
DGR: null
DGR_ERROR: null
KEGG: null
METACYC: null
BIGG: null
IMO1056: null
KEGG_PATHWAY: null
METACYC_PATHWAY: null
MODELSEED_PATHWAY: null
REFERENCES: null

1169. Lipid A GlcNII C3-prime palmitoyltransferase (PE, outer leaflet of ourter membrane)
   phosphatidylethanolamine dihexadecanoyl [periplasm] + Pseudomonas aeruginosa O5 lipopolysaccharide||modified Lipid A|GlcNI-C2-C12:0-secondary-C12:0(2-OH)|GlcNI-C3-C10:0|GlcNII-C2prime-C12:0-secondary-C12:0|GlcNII-C3prime-C10:0|GlcNI-C1-AraN GlcNII-C1prime-AraN [extracellular] → 2-Acyl-sn-glycero-3-phosphoethanolamine (n-C16:0) [periplasm] + Pseudomonas aeruginosa O5 lipopolysaccharide||modified Lipid A|GlcNI-C2-C12:0-secondary-C12:0(2-OH)|GlcNI-C3-C10:0|GlcNII-C2prime-C12:0-secondary-C12:0|GlcNII-C3prime-C10:0-secondary-C16:0|GlcNI-C1-AraN GlcNII-C1prime-AraN [extracellular]
   Genes: PA1343
   Note: PROTEIN_ASSOCIATION: PagP
PROTEIN_CLASS: 2.3.1.-
SOURCE: Curation
DGR: null
DGR_ERROR: null
KEGG: null
METACYC: null
BIGG: null
IMO1056: null
KEGG_PATHWAY: null
METACYC_PATHWAY: null
MODELSEED_PATHWAY: null
REFERENCES: null

1170. Lipid A GlcNI C3 C10:0(3-OH) hydrolysis
   H2O [periplasm] + Pseudomonas aeruginosa O5 lipopolysaccharide||modified Lipid A|GlcNI-C2-C12:0-secondary-C12:0(2-OH)|GlcNI-C3-C10:0|GlcNII-C2prime-C12:0-secondary-C12:0|GlcNII-C3prime-C10:0-secondary-C16:0|GlcNI-C1-AraN GlcNII-C1prime-AraN [extracellular] → H+ [periplasm] + Pseudomonas aeruginosa O5 lipopolysaccharide||modified Lipid A|GlcNI-C2-C12:0-secondary-C12:0(2-OH)|GlcNI-C3|GlcNII-C2prime-C12:0-secondary-C12:0|GlcNII-C3prime-C10:0-secondary-C16:0|GlcNI-C1-AraN GlcNII-C1prime-AraN [extracellular] + (R)-3-hydroxydecanoate [periplasm]
   Genes: pagL [PA4661]
   Note: PROTEIN_ASSOCIATION: PagL
PROTEIN_CLASS: 3.1.-.-
SOURCE: Curation
DGR: null
DGR_ERROR: null
KEGG: null
METACYC: null
BIGG: null
IMO1056: null
KEGG_PATHWAY: null
METACYC_PATHWAY: null
MODELSEED_PATHWAY: null
REFERENCES: null

1171. Lipid A GlcNII C3-prime palmitoyltransferase (PG, outer leaflet of ourter membrane)
   Phosphatidylglycerol dihexadecanoyl [periplasm] + Pseudomonas aeruginosa O5 lipopolysaccharide||modified Lipid A|GlcNI-C2-C12:0-secondary-C12:0(2-OH)|GlcNI-C3-C10:0|GlcNII-C2prime-C12:0-secondary-C12:0|GlcNII-C3prime-C10:0|GlcNI-C1-AraN GlcNII-C1prime-AraN [extracellular] → 2-Acyl-sn-glycero-3-phosphoglycerol hexadecanoyl [periplasm] + Pseudomonas aeruginosa O5 lipopolysaccharide||modified Lipid A|GlcNI-C2-C12:0-secondary-C12:0(2-OH)|GlcNI-C3-C10:0|GlcNII-C2prime-C12:0-secondary-C12:0|GlcNII-C3prime-C10:0-secondary-C16:0|GlcNI-C1-AraN GlcNII-C1prime-AraN [extracellular]
   Genes: PA1343
   Note: PROTEIN_ASSOCIATION: PagP
PROTEIN_CLASS: 2.3.1.-
SOURCE: Curation
DGR: null
DGR_ERROR: null
KEGG: null
METACYC: null
BIGG: null
IMO1056: null
KEGG_PATHWAY: null
METACYC_PATHWAY: null
MODELSEED_PATHWAY: null
REFERENCES: null

1172. Lipid A GlcNII C3-prime palmitoyltransferase (PC, outer leaflet of ourter membrane)
   Pseudomonas aeruginosa O5 lipopolysaccharide||modified Lipid A|GlcNI-C2-C12:0-secondary-C12:0(2-OH)|GlcNI-C3-C10:0|GlcNII-C2prime-C12:0-secondary-C12:0|GlcNII-C3prime-C10:0|GlcNI-C1-AraN GlcNII-C1prime-AraN [extracellular] + 1,2-Dihexadecanoyl-sn-glycero-3-phosphocholine [periplasm] → Pseudomonas aeruginosa O5 lipopolysaccharide||modified Lipid A|GlcNI-C2-C12:0-secondary-C12:0(2-OH)|GlcNI-C3-C10:0|GlcNII-C2prime-C12:0-secondary-C12:0|GlcNII-C3prime-C10:0-secondary-C16:0|GlcNI-C1-AraN GlcNII-C1prime-AraN [extracellular] + 2-Acyl-sn-glycero-3-phosphocholine hexadecanoyl [periplasm]
   Genes: PA1343
   Note: PROTEIN_ASSOCIATION: PagP
PROTEIN_CLASS: 2.3.1.-
SOURCE: Curation
DGR: null
DGR_ERROR: null
KEGG: null
METACYC: null
BIGG: null
IMO1056: null
KEGG_PATHWAY: null
METACYC_PATHWAY: null
MODELSEED_PATHWAY: null
REFERENCES: null

1173. Pseudomonas aeruginosa common antigen assembly
   Pseudomonas aeruginosa LPS - glycoform2 + Pseudomonas Common O Polysaccharide → H2O + Pseudomonas aeruginosa LPS common antigen  (periplasm)
   Genes: waaL [PA4999]
   Note: PROTEIN_ASSOCIATION: WaaL
PROTEIN_CLASS: null
SOURCE: Curation
DGR: null
DGR_ERROR: null
KEGG: null
METACYC: null
BIGG: null
IMO1056: null
KEGG_PATHWAY: null
METACYC_PATHWAY: null
MODELSEED_PATHWAY: null
REFERENCES: null

1174. Pseudomonas aeruginosa LPS O5 antigen polymerisation (periplasm)
   30 Pseudomonas aeruginosa LPS - O5 antigen → 29 H+ + 29 Bactoprenyl diphosphate + Pseudomonas aeruginosa LPS - O5 antigen polymer  (periplasm)
   Genes: wzy [PA3154]
   Note: PROTEIN_ASSOCIATION: Wzy
PROTEIN_CLASS: null
SOURCE: Curation
DGR: null
DGR_ERROR: null
KEGG: R10141
METACYC: null
BIGG: null
IMO1056: null
KEGG_PATHWAY: null
METACYC_PATHWAY: null
MODELSEED_PATHWAY: null
REFERENCES: null

1175. Pseudomonas aeruginosa O5 antigen assdembly||modified Lipid A|GlcNI-C2-C12:0|GlcNI-C3-C10:0|GlcNII-C2prime-C12:0|GlcNII-C3prime-C10:0|no AraN[p]
   Pseudomonas aeruginosa LPS - glycoform2||modified Lipid A|GlcNI-C2-C12:0|GlcNI-C3-C10:0|GlcNII-C2prime-C12:0|GlcNII-C3prime-C10:0|no AraN + Pseudomonas aeruginosa LPS - O5 antigen polymer → Pseudomonas aeruginosa LPS common antigen||modified Lipid A|GlcNI-C2-C12:0|GlcNI-C3-C10:0|GlcNII-C2prime-C12:0|GlcNII-C3prime-C10:0|no AraN  (periplasm)
   Genes: waaL [PA4999]
   Note: PROTEIN_ASSOCIATION: WaaL
PROTEIN_CLASS: null
SOURCE: Curation
DGR: null
DGR_ERROR: null
KEGG: R10141
METACYC: null
BIGG: null
IMO1056: null
KEGG_PATHWAY: null
METACYC_PATHWAY: null
MODELSEED_PATHWAY: null
REFERENCES: null

1176. Pseudomonas aeruginosa O5 antigen assdembly||modified Lipid A|GlcNI-C2-C12:0|GlcNI-C3-C10:0|GlcNII-C2prime-C12:0-secondary-C12:0|GlcNII-C3prime-C10:0|no AraN[p]
   Pseudomonas aeruginosa LPS - glycoform2||modified Lipid A|GlcNI-C2-C12:0|GlcNI-C3-C10:0|GlcNII-C2prime-C12:0-secondary-C12:0|GlcNII-C3prime-C10:0|no AraN + Pseudomonas aeruginosa LPS - O5 antigen polymer → Pseudomonas aeruginosa LPS common antigen||modified Lipid A|GlcNI-C2-C12:0|GlcNI-C3-C10:0|GlcNII-C2prime-C12:0-secondary-C12:0|GlcNII-C3prime-C10:0|no AraN  (periplasm)
   Genes: waaL [PA4999]
   Note: PROTEIN_ASSOCIATION: WaaL
PROTEIN_CLASS: null
SOURCE: Curation
DGR: null
DGR_ERROR: null
KEGG: R10141
METACYC: null
BIGG: null
IMO1056: null
KEGG_PATHWAY: null
METACYC_PATHWAY: null
MODELSEED_PATHWAY: null
REFERENCES: null

1177. Pseudomonas aeruginosa O5 antigen assdembly||modified Lipid A|GlcNI-C2-C12:0|GlcNI-C3-C10:0|GlcNII-C2prime-C12:0-secondary-C12:0(2-OH)|GlcNII-C3prime-C10:0|no AraN[p]
   Pseudomonas aeruginosa LPS - glycoform2||modified Lipid A|GlcNI-C2-C12:0|GlcNI-C3-C10:0|GlcNII-C2prime-C12:0-secondary-C12:0(2-OH)|GlcNII-C3prime-C10:0|no AraN + Pseudomonas aeruginosa LPS - O5 antigen polymer → Pseudomonas aeruginosa LPS common antigen||modified Lipid A|GlcNI-C2-C12:0|GlcNI-C3-C10:0|GlcNII-C2prime-C12:0-secondary-C12:0(2-OH)|GlcNII-C3prime-C10:0|no AraN  (periplasm)
   Genes: waaL [PA4999]
   Note: PROTEIN_ASSOCIATION: WaaL
PROTEIN_CLASS: null
SOURCE: Curation
DGR: null
DGR_ERROR: null
KEGG: R10141
METACYC: null
BIGG: null
IMO1056: null
KEGG_PATHWAY: null
METACYC_PATHWAY: null
MODELSEED_PATHWAY: null
REFERENCES: null

1178. Pseudomonas aeruginosa O5 antigen assdembly||modified Lipid A|GlcNI-C2-C12:0-secondary-C12:0|GlcNI-C3-C10:0|GlcNII-C2prime-C12:0|GlcNII-C3prime-C10:0|no AraN[p]
   Pseudomonas aeruginosa LPS - glycoform2||modified Lipid A|GlcNI-C2-C12:0-secondary-C12:0|GlcNI-C3-C10:0|GlcNII-C2prime-C12:0|GlcNII-C3prime-C10:0|no AraN + Pseudomonas aeruginosa LPS - O5 antigen polymer → Pseudomonas aeruginosa LPS common antigen||modified Lipid A|GlcNI-C2-C12:0-secondary-C12:0|GlcNI-C3-C10:0|GlcNII-C2prime-C12:0|GlcNII-C3prime-C10:0|no AraN  (periplasm)
   Genes: waaL [PA4999]
   Note: PROTEIN_ASSOCIATION: WaaL
PROTEIN_CLASS: null
SOURCE: Curation
DGR: null
DGR_ERROR: null
KEGG: R10141
METACYC: null
BIGG: null
IMO1056: null
KEGG_PATHWAY: null
METACYC_PATHWAY: null
MODELSEED_PATHWAY: null
REFERENCES: null

1179. Pseudomonas aeruginosa O5 antigen assdembly||modified Lipid A|GlcNI-C2-C12:0-secondary-C12:0|GlcNI-C3-C10:0|GlcNII-C2prime-C12:0-secondary-C12:0|GlcNII-C3prime-C10:0|no AraN[p]
   Pseudomonas aeruginosa LPS - glycoform2||modified Lipid A|GlcNI-C2-C12:0-secondary-C12:0|GlcNI-C3-C10:0|GlcNII-C2prime-C12:0-secondary-C12:0|GlcNII-C3prime-C10:0|no AraN + Pseudomonas aeruginosa LPS - O5 antigen polymer → Pseudomonas aeruginosa LPS common antigen||modified Lipid A|GlcNI-C2-C12:0-secondary-C12:0|GlcNI-C3-C10:0|GlcNII-C2prime-C12:0-secondary-C12:0|GlcNII-C3prime-C10:0|no AraN  (periplasm)
   Genes: waaL [PA4999]
   Note: PROTEIN_ASSOCIATION: WaaL
PROTEIN_CLASS: null
SOURCE: Curation
DGR: null
DGR_ERROR: null
KEGG: R10141
METACYC: null
BIGG: null
IMO1056: null
KEGG_PATHWAY: null
METACYC_PATHWAY: null
MODELSEED_PATHWAY: null
REFERENCES: null

1180. Pseudomonas aeruginosa O5 antigen assdembly||modified Lipid A|GlcNI-C2-C12:0-secondary-C12:0|GlcNI-C3-C10:0|GlcNII-C2prime-C12:0-secondary-C12:0(2-OH)|GlcNII-C3prime-C10:0|no AraN[p]
   Pseudomonas aeruginosa LPS - glycoform2||modified Lipid A|GlcNI-C2-C12:0-secondary-C12:0|GlcNI-C3-C10:0|GlcNII-C2prime-C12:0-secondary-C12:0(2-OH)|GlcNII-C3prime-C10:0|no AraN + Pseudomonas aeruginosa LPS - O5 antigen polymer → Pseudomonas aeruginosa LPS common antigen||modified Lipid A|GlcNI-C2-C12:0-secondary-C12:0|GlcNI-C3-C10:0|GlcNII-C2prime-C12:0-secondary-C12:0(2-OH)|GlcNII-C3prime-C10:0|no AraN  (periplasm)
   Genes: waaL [PA4999]
   Note: PROTEIN_ASSOCIATION: WaaL
PROTEIN_CLASS: null
SOURCE: Curation
DGR: null
DGR_ERROR: null
KEGG: R10141
METACYC: null
BIGG: null
IMO1056: null
KEGG_PATHWAY: null
METACYC_PATHWAY: null
MODELSEED_PATHWAY: null
REFERENCES: null

1181. Pseudomonas aeruginosa O5 antigen assdembly||modified Lipid A|GlcNI-C2-C12:0-secondary-C12:0(2-OH)|GlcNI-C3-C10:0|GlcNII-C2prime-C12:0|GlcNII-C3prime-C10:0|no AraN[p]
   Pseudomonas aeruginosa LPS - glycoform2||modified Lipid A|GlcNI-C2-C12:0-secondary-C12:0(2-OH)|GlcNI-C3-C10:0|GlcNII-C2prime-C12:0|GlcNII-C3prime-C10:0|no AraN + Pseudomonas aeruginosa LPS - O5 antigen polymer → Pseudomonas aeruginosa LPS common antigen||modified Lipid A|GlcNI-C2-C12:0-secondary-C12:0(2-OH)|GlcNI-C3-C10:0|GlcNII-C2prime-C12:0|GlcNII-C3prime-C10:0|no AraN  (periplasm)
   Genes: waaL [PA4999]
   Note: PROTEIN_ASSOCIATION: WaaL
PROTEIN_CLASS: null
SOURCE: Curation
DGR: null
DGR_ERROR: null
KEGG: R10141
METACYC: null
BIGG: null
IMO1056: null
KEGG_PATHWAY: null
METACYC_PATHWAY: null
MODELSEED_PATHWAY: null
REFERENCES: null

1182. Pseudomonas aeruginosa O5 antigen assdembly||modified Lipid A|GlcNI-C2-C12:0-secondary-C12:0(2-OH)|GlcNI-C3-C10:0|GlcNII-C2prime-C12:0-secondary-C12:0|GlcNII-C3prime-C10:0|no AraN[p]
   Pseudomonas aeruginosa LPS - glycoform2||modified Lipid A|GlcNI-C2-C12:0-secondary-C12:0(2-OH)|GlcNI-C3-C10:0|GlcNII-C2prime-C12:0-secondary-C12:0|GlcNII-C3prime-C10:0|no AraN + Pseudomonas aeruginosa LPS - O5 antigen polymer → Pseudomonas aeruginosa LPS common antigen||modified Lipid A|GlcNI-C2-C12:0-secondary-C12:0(2-OH)|GlcNI-C3-C10:0|GlcNII-C2prime-C12:0-secondary-C12:0|GlcNII-C3prime-C10:0|no AraN  (periplasm)
   Genes: waaL [PA4999]
   Note: PROTEIN_ASSOCIATION: WaaL
PROTEIN_CLASS: null
SOURCE: Curation
DGR: null
DGR_ERROR: null
KEGG: R10141
METACYC: null
BIGG: null
IMO1056: null
KEGG_PATHWAY: null
METACYC_PATHWAY: null
MODELSEED_PATHWAY: null
REFERENCES: null

1183. Pseudomonas aeruginosa O5 antigen assdembly||modified Lipid A|GlcNI-C2-C12:0-secondary-C12:0(2-OH)|GlcNI-C3-C10:0|GlcNII-C2prime-C12:0-secondary-C12:0(2-OH)|GlcNII-C3prime-C10:0|no AraN[p]
   Pseudomonas aeruginosa LPS - glycoform2||modified Lipid A|GlcNI-C2-C12:0-secondary-C12:0(2-OH)|GlcNI-C3-C10:0|GlcNII-C2prime-C12:0-secondary-C12:0(2-OH)|GlcNII-C3prime-C10:0|no AraN + Pseudomonas aeruginosa LPS - O5 antigen polymer → Pseudomonas aeruginosa LPS common antigen||modified Lipid A|GlcNI-C2-C12:0-secondary-C12:0(2-OH)|GlcNI-C3-C10:0|GlcNII-C2prime-C12:0-secondary-C12:0(2-OH)|GlcNII-C3prime-C10:0|no AraN  (periplasm)
   Genes: waaL [PA4999]
   Note: PROTEIN_ASSOCIATION: WaaL
PROTEIN_CLASS: null
SOURCE: Curation
DGR: null
DGR_ERROR: null
KEGG: R10141
METACYC: null
BIGG: null
IMO1056: null
KEGG_PATHWAY: null
METACYC_PATHWAY: null
MODELSEED_PATHWAY: null
REFERENCES: null

1184. Pseudomonas aeruginosa O5 antigen assdembly
   Pseudomonas aeruginosa LPS - glycoform2 + Pseudomonas aeruginosa LPS - O5 antigen polymer → Pseudomonas aeruginosa O5 lipopolysaccharide  (periplasm)
   Genes: waaL [PA4999]
   Note: PROTEIN_ASSOCIATION: WaaL
PROTEIN_CLASS: null
SOURCE: Curation
DGR: null
DGR_ERROR: null
KEGG: R10141
METACYC: null
BIGG: null
IMO1056: null
KEGG_PATHWAY: null
METACYC_PATHWAY: null
MODELSEED_PATHWAY: null
REFERENCES: null

1185. UDP-D-GlcNAc dehydratase
   UDP-N-acetyl-D-galactosamine → H2O + UDP-2-acetamido-4-dehydro-2,6-dideoxyglucose  (cytosol)
   Genes: wbpM [PA3141]
   Note: PROTEIN_ASSOCIATION: WbpM
PROTEIN_CLASS: null
SOURCE: Curation
DGR: null
DGR_ERROR: null
KEGG: null
METACYC: null
BIGG: null
IMO1056: null
KEGG_PATHWAY: null
METACYC_PATHWAY: null
MODELSEED_PATHWAY: null
REFERENCES: null

1186. UDP-2-acetamido-2,6-dideoxy-D-xylo-4-hexulosereductase
   NADH + H+ + UDP-2-acetamido-4-dehydro-2,6-dideoxyglucose → NAD + UDP-N-acetyl fucosamine  (cytosol)
   Genes: wbpK [PA3146]
   Note: PROTEIN_ASSOCIATION: WbpK
PROTEIN_CLASS: null
SOURCE: Curation
DGR: null
DGR_ERROR: null
KEGG: null
METACYC: null
BIGG: null
IMO1056: null
KEGG_PATHWAY: null
METACYC_PATHWAY: null
MODELSEED_PATHWAY: null
REFERENCES: null

1187. Fuc2NAc-PP-undecap synthesis
   Undecaprenylphosphate + UDP-N-acetyl fucosamine → UMP + Fuc2NAc-PP-Undecaprenyl  (cytosol)
   Genes: wbpL [PA3145]
   Note: PROTEIN_ASSOCIATION: WbpL
PROTEIN_CLASS: 2.4.1.-
SOURCE: iMO1056
DGR: null
DGR_ERROR: 2
KEGG: null
METACYC: null
BIGG: null
IMO1056: FUCNAcPPUNDs
KEGG_PATHWAY: null
METACYC_PATHWAY: null
MODELSEED_PATHWAY: null
REFERENCES: null

Subsystem: Lipopolysaccharide biosynthesis